metaCycRxns (SysBioChalmers/RAVEN): diacylsucrose biosynthesis (Solanum)
Organism: an organism or community that the file does not name
5 reactions.

reaction | equation | compartment | EC | gene rule | PMID
RXN18C3-33: sucrose-4-isovalerate-4-lauroyltransferase | 4-(3-methylbutanoyl)sucrose + Lauroyl-CoA → CoA + 3-dodecanoyl-4-(3-methylbutanoyl)sucrose | several | - | - | 26715757
RXN18C3-32: sucrose-4-isovalerate-3-decanoyltransferase | Decanoyl-CoA + 4-(3-methylbutanoyl)sucrose → CoA + 3-decanoyl-4-(3-methylbutanoyl)sucrose | several | - | - | 26715757
RXN18C3-31: sucrose-4-isovalerate-3-(2-methylbutanoyl)transferase | 2-Methylbutyryl-CoA + 4-(3-methylbutanoyl)sucrose → CoA + 3-(2-methylbutanoyl)-4-(3-methylbutanoyl)sucrose | several | - | - | 26715757
RXN18C3-30: sucrose-4-isovalerate-3-isovaleoyltransferase | 4-(3-methylbutanoyl)sucrose + Isovaleryl-CoA → CoA + 3,4-di(3-methylbutanoyl)sucrose | several | - | - | 26715757
RXN18C3-29: sucrose-4-isovalerate-3-isobutanoyltransferase | 4-(3-methylbutanoyl)sucrose + Isobutyryl-CoA → CoA + 3-isobutanoyl-4-(3-methylbutanoyl)sucrose | several | - | - | 26715757